iML1515_RBA (SchubertP/DeleteriousGenes): Nitrogen Metabolism
Organism: Escherichia coli str. K-12 substr. MG1655
17 reactions and 19 genes.

reaction | equation | compartment | EC | gene rule | PMID
Allantoinase | Allantoin + H2O => Allantoate + H+ + fwd efficiency ALLTN_enzyme | cytosol | 3.5.2.5 | allB | -
Allantoate amidinohydrolase | Allantoate + H2O + 2 H+ => CO2 + Ammonium + S-ureidoglycine + fwd efficiency ALLTAMH2_enzyme | cytosol | - | allC | -
Ureidoglycine aminohydrolase | H2O + S-ureidoglycine => Ammonium + (-)-Ureidoglycolate + fwd efficiency UGCIAMH_enzyme | cytosol | - | allE | -
Ureidoglycolate hydrolase | H2O + 2 H+ + (-)-Ureidoglycolate => CO2 + Glyoxylate + 2 Ammonium + fwd efficiency UGLYCH_enzyme | cytosol | 3.5.1.116, 3.5.3.19 | allA | -
Cyanate aminohydrolase | Cyanate + 3 H+ + Bicarbonate => 2 CO2 + Ammonium + fwd efficiency CYNTAH_enzyme | cytosol | 4.2.1.104 | cynS | -
Carbamate kinase | ATP + CO2 + Ammonium + rev efficiency CBMKr_enzyme <=> ADP + Carbamoyl phosphate + 2 H+ + fwd efficiency CBMKr_enzyme | cytosol | 2.7.2.2 | ybcF | -
Nitrate reductase (Ubiquinol-8) | Nitrate [periplasm] + Ubiquinol-8 [cytosol] => H2O [periplasm] + Nitrite [periplasm] + Ubiquinone-8 [cytosol] + fwd efficiency NO3R1bpp_enzyme [cytosol] | several | - | napC and napB and napH and napG and napA | -
Nitrite Reductase (Menaquinole-8, periplasm) | 2 H+ [periplasm] + 3 Menaquinol 8 [cytosol] + Nitrite [periplasm] => 2 H2O [periplasm] + 3 Menaquinone 8 [cytosol] + Ammonium [periplasm] + fwd efficiency NTRIR4pp_enzyme [cytosol] | several | - | nrfA and nrfB and nrfC and nrfD | -
Nitrite Reductase (Ubiquinole-8, periplasm) | 2 H+ [periplasm] + Nitrite [periplasm] + 3 Ubiquinol-8 [cytosol] => 2 H2O [periplasm] + Ammonium [periplasm] + 3 Ubiquinone-8 [cytosol] + fwd efficiency NTRIR3pp_enzyme [cytosol] | several | - | nrfA and nrfB and nrfC and nrfD | -
Nitrate reductase (Menaquinol-8) (periplasm) | Menaquinol 8 [cytosol] + Nitrate [periplasm] => H2O [periplasm] + Menaquinone 8 [cytosol] + Nitrite [periplasm] + fwd efficiency NO3R2bpp_enzyme [cytosol] | several | 1.7.99.4 | napC and napB and napA | -
Nitric oxide dioxygenase | NADPH + 2 Nitric oxide + 2 O2 => H+ + NADP+ + 2 Nitrate + fwd efficiency NODOy_enzyme | cytosol | 1.14.12.17 | hmp | -
Nitric oxide dioxygenase | NADH + 2 Nitric oxide + 2 O2 => H+ + NAD+ + 2 Nitrate + fwd efficiency NODOx_enzyme | cytosol | 1.14.12.17 | hmp | -
NADH:flavorubredoxin oxidoreductase | H+ + NADH + 2 Nitric oxide => H2O + Nitrous oxide + NAD+ + fwd efficiency NHFRBO_enzyme | cytosol | 1.7.1.14 | norV and norW | -
4-(2-Aminoethyl)-1,2-benzenediol:oxygen oxidoreductase(deaminating)(flavin-containing) | Dopamine [periplasm] + H2O [periplasm] + O2 [periplasm] => 3,4-Dihydroxyphenylacetaldehyde [periplasm] + Hydrogen peroxide [periplasm] + Ammonium [periplasm] + fwd efficiency 42A12BOOXpp_enzyme [cytosol] | several | 1.4.3.21, 1.4.3.4, 1.4.9.2, 1.4.99.4 | tynA | -
Tyramine:oxygen oxidoreductase(deaminating)(flavin-containing) (periplasm) | H2O [periplasm] + O2 [periplasm] + Tyramine [periplasm] => 4-Hydroxyphenylacetaldehyde [periplasm] + Hydrogen peroxide [periplasm] + Ammonium [periplasm] + fwd efficiency TYROXDApp_enzyme [cytosol] | several | 1.4.3.21, 1.4.3.22, 1.4.3.4, 1.4.9.2, 1.4.99.4 | tynA | -
Phenethylamine oxidase | H2O [periplasm] + O2 [periplasm] + Phenethylamine [periplasm] => Hydrogen peroxide [periplasm] + Ammonium [periplasm] + Phenylacetaldehyde [periplasm] + fwd efficiency PEAMNOpp_enzyme [cytosol] | several | 1.4.3.21, 1.4.3.22, 1.4.3.4, 1.4.3.6 | tynA | -
Oxamate transcarbamoylase | Oxalureate + Phosphate => Carbamoyl phosphate + Oxamate | cytosol | 2.1.3.5 | - | -

Genes: allB, cynS, allA, ybcF, napC, napB, napH, napG, napA, hmp, norV, norW, tynA, nrfA, nrfB, nrfC, nrfD, allC, allE